Pathway: Metabolic pathways - Selenomonas timonae (part 2 of 3)
KEGG pathway stim01100
Organism: Selenomonas timonae (Prokaryotes > Bacteria > other Bacillota > Selenomonas)
Projected from a reference pathway through KEGG orthologs, so not all of it need apply to this organism.
Only part of this genome's gene assignments is listed here.

## Cobalamin biosynthesis, anaerobic, uroporphyrinogen III => sirohydrochlorin => cobyrinate a,c-diamide (module M00924, partly present)
6) Cobalt-precorrin 4 <=> Cobalt-precorrin 5A. Cobalt-precorrin 4 + S-Adenosyl-L-methionine <=> Cobalt-precorrin 5A + S-Adenosyl-L-homocysteine (R05810, EC 2.1.1.271). Catalysed by precorrin-4/cobalt-precorrin-4 C11-methyltransferase: cobM (H1B31_09605).
7) Cobalt-precorrin 5A <=> Cobalt-precorrin 5B. Reaction R07772.
8) Cobalt-precorrin 5B <=> Cobalt-precorrin 6. Cobalt-precorrin 5B + S-Adenosyl-L-methionine <=> Cobalt-precorrin 6 + S-Adenosyl-L-homocysteine (R07773, EC 2.1.1.195). Catalysed by cobalt-precorrin-5B (C1)-methyltransferase: cbiD (H1B31_09620).
9) Cobalt-precorrin 6 <=> Cobalt-dihydro-precorrin 6. Cobalt-precorrin 6 + NADH + H+ <=> Cobalt-dihydro-precorrin 6 + NAD+ (R05812, EC 1.3.1.106). Catalysed by precorrin-6A/cobalt-precorrin-6A reductase: cobK (H1B31_09590).
10) Cobalt-dihydro-precorrin 6 <=> Cobalt-precorrin 7. Cobalt-dihydro-precorrin 6 + S-Adenosyl-L-methionine <=> Cobalt-precorrin 7 + S-Adenosyl-L-homocysteine + CO2 (R07774, EC 2.1.1.196). Catalysed by cobalt-precorrin-6B (C15)-methyltransferase: cbiT (H1B31_09610).
11) Cobalt-precorrin 7 <=> Cobalt-precorrin 8. Cobalt-precorrin 7 + S-Adenosyl-L-methionine <=> Cobalt-precorrin 8 + S-Adenosyl-L-homocysteine (R07775, EC 2.1.1.289). Catalysed by cobalt-precorrin-7 (C5)-methyltransferase: cbiE (H1B31_09615).
12) Cobalt-precorrin 8 <=> Cobyrinate. Reaction R05814.
13) Cobyrinate <=> Cob(II)yrinate a,c diamide. Reaction R05815.

## KDO2-lipid A biosynthesis, Raetz pathway, LpxL-LpxM type (module M00060, partly present)
1) UDP-N-acetyl-alpha-D-glucosamine <=> UDP-3-O-(3-hydroxytetradecanoyl)-N-acetylglucosamine. (3R)-3-Hydroxytetradecanoyl-[acyl-carrier protein] + UDP-N-acetyl-alpha-D-glucosamine <=> Acyl-carrier protein + UDP-3-O-(3-hydroxytetradecanoyl)-N-acetylglucosamine (R04567, EC 2.3.1.129). Catalysed by UDP-N-acetylglucosamine acyltransferase: lpxA (H1B31_04775).
2) UDP-3-O-(3-hydroxytetradecanoyl)-N-acetylglucosamine <=> UDP-3-O-(3-hydroxytetradecanoyl)-D-glucosamine. UDP-3-O-(3-hydroxytetradecanoyl)-N-acetylglucosamine + H2O <=> UDP-3-O-(3-hydroxytetradecanoyl)-D-glucosamine + Acetate (R04587, EC 3.5.1.108). Catalysed by UDP-3-O-[3-hydroxymyristoyl] N-acetylglucosamine deacetylase: lpxC (H1B31_04765).
3) UDP-3-O-(3-hydroxytetradecanoyl)-D-glucosamine <=> UDP-2,3-bis(3-hydroxytetradecanoyl)glucosamine. UDP-3-O-(3-hydroxytetradecanoyl)-D-glucosamine + (3R)-3-Hydroxytetradecanoyl-[acyl-carrier protein] <=> UDP-2,3-bis(3-hydroxytetradecanoyl)glucosamine + Acyl-carrier protein (R04550, EC 2.3.1.191). Catalysed by UDP-3-O-[3-hydroxymyristoyl] glucosamine N-acyltransferase: lpxD (H1B31_00945).
4) UDP-2,3-bis(3-hydroxytetradecanoyl)glucosamine <=> Lipid X. UDP-2,3-bis(3-hydroxytetradecanoyl)glucosamine + H2O <=> UMP + Lipid X (R04549, EC 3.6.1.54). Catalysed by UDP-2,3-diacylglucosamine hydrolase: lpxI (H1B31_04780).
5) UDP-2,3-bis(3-hydroxytetradecanoyl)glucosamine + Lipid X <=> Lipid A disaccharide. UDP-2,3-bis(3-hydroxytetradecanoyl)glucosamine + Lipid X <=> UDP + Lipid A disaccharide (R04606, EC 2.4.1.182). Catalysed by lipid-A-disaccharide synthase: lpxB (H1B31_04785).
6) Lipid A disaccharide <=> 2,3,2'3'-Tetrakis(3-hydroxytetradecanoyl)-D-glucosaminyl-1,6-beta-D-glucosamine 1,4'-bisphosphate. Reaction R04657.
7) 2,3,2'3'-Tetrakis(3-hydroxytetradecanoyl)-D-glucosaminyl-1,6-beta-D-glucosamine 1,4'-bisphosphate <=> 3-Deoxy-D-manno-octulosonyl-lipid IV(A). 2,3,2'3'-Tetrakis(3-hydroxytetradecanoyl)-D-glucosaminyl-1,6-beta-D-glucosamine 1,4'-bisphosphate + CMP-3-deoxy-D-manno-octulosonate <=> 3-Deoxy-D-manno-octulosonyl-lipid IV(A) + CMP (R04658, EC 2.4.99.12). Catalysed by 3-deoxy-D-manno-octulosonic-acid transferase: lpxK (H1B31_04795).
8) 3-Deoxy-D-manno-octulosonyl-lipid IV(A) <=> KDO2-lipid IVA. 3-Deoxy-D-manno-octulosonyl-lipid IV(A) + CMP-3-deoxy-D-manno-octulosonate <=> KDO2-lipid IVA + CMP (R05074, EC 2.4.99.13). Catalysed by 3-deoxy-D-manno-octulosonic-acid transferase: lpxK.
9) KDO2-lipid IVA <=> Lauroyl-KDO2-lipid IV(A). Reaction R05146.
10) Lauroyl-KDO2-lipid IV(A) <=> KDO2-lipid A. Reaction R05075.

## Pimeloyl-ACP biosynthesis, BioC-BioH pathway, malonyl-ACP => pimeloyl-ACP (module M00572, partly present)
1) Malonyl-[acyl-carrier protein] <=> Malonyl-[acp] methyl ester. Reaction R09543.
2) Malonyl-[acp] methyl ester <=> 3-Ketoglutaryl-[acp] methyl ester. Malonyl-[acp] methyl ester + Malonyl-[acyl-carrier protein] <=> 3-Ketoglutaryl-[acp] methyl ester + CO2 + Acyl-carrier protein (R10115, EC 2.3.1.179). Catalysed by 3-oxoacyl-[acyl-carrier-protein] synthase II: fabF.
3) 3-Ketoglutaryl-[acp] methyl ester <=> 3-Hydroxyglutaryl-[acp] methyl ester. 3-Ketoglutaryl-[acp] methyl ester + NADPH + H+ <=> 3-Hydroxyglutaryl-[acp] methyl ester + NADP+ (R10116, EC 1.1.1.100). Catalysed by 3-oxoacyl-[acyl-carrier protein] reductase: fabG.
4) 3-Hydroxyglutaryl-[acp] methyl ester <=> Enoylglutaryl-[acp] methyl ester. 3-Hydroxyglutaryl-[acp] methyl ester <=> Enoylglutaryl-[acp] methyl ester + H2O (R10117, EC 4.2.1.59). Catalysed by 3-hydroxyacyl-[acyl-carrier-protein] dehydratase: fabZ.
5) Enoylglutaryl-[acp] methyl ester <=> Glutaryl-[acp] methyl ester. Reaction R10118.
6) Glutaryl-[acp] methyl ester <=> 3-Ketopimeloyl-[acp] methyl ester. Glutaryl-[acp] methyl ester + Malonyl-[acyl-carrier protein] <=> 3-Ketopimeloyl-[acp] methyl ester + CO2 + Acyl-carrier protein (R10119, EC 2.3.1.179). Catalysed by 3-oxoacyl-[acyl-carrier-protein] synthase II: fabF.
7) 3-Ketopimeloyl-[acp] methyl ester <=> 3-Hydroxypimeloyl-[acp] methyl ester. 3-Ketopimeloyl-[acp] methyl ester + NADPH + H+ <=> 3-Hydroxypimeloyl-[acp] methyl ester + NADP+ (R10120, EC 1.1.1.100). Catalysed by 3-oxoacyl-[acyl-carrier protein] reductase: fabG.
8) 3-Hydroxypimeloyl-[acp] methyl ester <=> Enoylpimeloyl-[acp] methyl ester. 3-Hydroxypimeloyl-[acp] methyl ester <=> Enoylpimeloyl-[acp] methyl ester + H2O (R10121, EC 4.2.1.59). Catalysed by 3-hydroxyacyl-[acyl-carrier-protein] dehydratase: fabZ.
9) Enoylpimeloyl-[acp] methyl ester <=> Pimeloyl-[acyl-carrier protein] methyl ester. Reaction R10122.
10) Pimeloyl-[acyl-carrier protein] methyl ester <=> Pimeloyl-[acyl-carrier protein]. Reaction R09725.

## Shikimate pathway, phosphoenolpyruvate + erythrose-4P => chorismate (module M00022, partly present)
1) Phosphoenolpyruvate + D-Erythrose 4-phosphate <=> 2-Dehydro-3-deoxy-D-arabino-heptonate 7-phosphate. Phosphoenolpyruvate + D-Erythrose 4-phosphate + H2O <=> 2-Dehydro-3-deoxy-D-arabino-heptonate 7-phosphate + Orthophosphate (R01826, EC 2.5.1.54). Catalysed by 3-deoxy-7-phosphoheptulonate synthase: aroF (H1B31_01390), aroF (H1B31_09635).
2) 2-Dehydro-3-deoxy-D-arabino-heptonate 7-phosphate <=> 3-Dehydroquinate. 2-Dehydro-3-deoxy-D-arabino-heptonate 7-phosphate <=> 3-Dehydroquinate + Orthophosphate (R03083, EC 4.2.3.4). Catalysed by 3-dehydroquinate synthase: aroB (H1B31_00815).
3) 3-Dehydroquinate <=> 3-Dehydroshikimate. 3-Dehydroquinate <=> 3-Dehydroshikimate + H2O (R03084, EC 4.2.1.10). Catalysed by 3-dehydroquinate dehydratase II: aroQ (H1B31_07485).
4) 3-Dehydroshikimate <=> Shikimate. Reaction R02413.
5) Shikimate <=> Shikimate 3-phosphate. Reaction R02412.
6) Shikimate 3-phosphate <=> 5-O-(1-Carboxyvinyl)-3-phosphoshikimate. Phosphoenolpyruvate + Shikimate 3-phosphate <=> Orthophosphate + 5-O-(1-Carboxyvinyl)-3-phosphoshikimate (R03460, EC 2.5.1.19). Catalysed by 3-phosphoshikimate 1-carboxyvinyltransferase: aroA (H1B31_08450).
7) 5-O-(1-Carboxyvinyl)-3-phosphoshikimate <=> Chorismate. 5-O-(1-Carboxyvinyl)-3-phosphoshikimate <=> Chorismate + Orthophosphate (R01714, EC 4.2.3.5). Catalysed by chorismate synthase: aroC (H1B31_00825).

## Siroheme biosynthesis, glutamyl-tRNA => siroheme (module M00846, partly present)
1) L-Glutamyl-tRNA(Glu) <=> (S)-4-Amino-5-oxopentanoate. Reaction R04109.
2) (S)-4-Amino-5-oxopentanoate <=> 5-Aminolevulinate. 5-Aminolevulinate <=> (S)-4-Amino-5-oxopentanoate (R02272, EC 5.4.3.8). Catalysed by glutamate-1-semialdehyde 2,1-aminomutase: hemL (H1B31_08805).
3) 5-Aminolevulinate <=> Porphobilinogen. 2 5-Aminolevulinate <=> Porphobilinogen + 2 H2O (R00036, EC 4.2.1.24). Catalysed by porphobilinogen synthase: hemB (H1B31_08800).
4) Porphobilinogen <=> Hydroxymethylbilane. 4 Porphobilinogen + H2O <=> Hydroxymethylbilane + 4 Ammonia (R00084, EC 2.5.1.61). Catalysed by hydroxymethylbilane synthase: hemC (H1B31_08790).
5) Hydroxymethylbilane <=> Uroporphyrinogen III. Hydroxymethylbilane <=> Uroporphyrinogen III + H2O (R03165, EC 4.2.1.75). Catalysed by uroporphyrinogen III methyltransferase / synthase: cobA.
6) Uroporphyrinogen III <=> Precorrin 2. Reaction R03194 (cobA), as in step 1 of module M00924.
7) Precorrin 2 <=> Sirohydrochlorin. Reaction R03947.
8) Sirohydrochlorin <=> Siroheme. Reaction R02864.

## Guanine ribonucleotide biosynthesis, IMP => GDP,GTP (module M00050, partly present)
1) IMP <=> Xanthosine 5'-phosphate. Reaction R01130.
2) Xanthosine 5'-phosphate <=> GMP. ATP + Xanthosine 5'-phosphate + Ammonia <=> AMP + Diphosphate + GMP (R01230, EC 6.3.5.2). Catalysed by GMP synthase (glutamine-hydrolysing): guaA (H1B31_09005). Alternatively: ATP + Xanthosine 5'-phosphate + L-Glutamine + H2O <=> AMP + Diphosphate + GMP + L-Glutamate (R01231, EC 6.3.5.2). Catalysed by GMP synthase (glutamine-hydrolysing): guaA.
3) GMP <=> GDP. ATP + GMP <=> ADP + GDP (R00332, EC 2.7.4.8). Catalysed by guanylate kinase: gmk (H1B31_05165).
4) GDP <=> GTP. ATP + GDP <=> ADP + GTP (R00330, EC 2.7.4.6). Catalysed by nucleoside-diphosphate kinase: ndk (H1B31_04880).

## Deoxyribonucleotide biosynthesis, ADP/GDP/CDP/UDP => dATP/dGTP/dCTP/dUTP (module M00053, partly present)
1) ADP <=> dADP. Reaction R02017.
2) dADP <=> dATP. ATP + dADP <=> ADP + dATP (R01137, EC 2.7.4.6). Catalysed by nucleoside-diphosphate kinase: ndk.
3) New starting compound: GDP <=> dGDP. Reaction R02019.
4) dGDP <=> dGTP. ATP + dGDP <=> ADP + dGTP (R01857, EC 2.7.4.6). Catalysed by nucleoside-diphosphate kinase: ndk.
5) New starting compound: CDP <=> dCDP. Reaction R02024.
6) dCDP <=> dCTP. ATP + dCDP <=> ADP + dCTP (R02326, EC 2.7.4.6). Catalysed by nucleoside-diphosphate kinase: ndk.
7) New starting compound: UDP <=> dUDP. Reaction R02018.
8) dUDP <=> dUTP. ATP + dUDP <=> ADP + dUTP (R02331, EC 2.7.4.6). Catalysed by nucleoside-diphosphate kinase: ndk.

## Adenine ribonucleotide degradation, AMP => Urate (module M00958, partly present)
1) AMP <=> IMP. Reaction R00181.
2) IMP <=> Inosine. IMP + H2O <=> Inosine + Orthophosphate (R01126, EC 3.1.3.5). Catalysed by 5'/3'-nucleotidase: surE (H1B31_08775).
3) From the substrate of step 1: AMP <=> Adenosine. AMP + H2O <=> Adenosine + Orthophosphate (R00183, EC 3.1.3.5). Catalysed by 5'/3'-nucleotidase: surE.
4) Adenosine <=> Inosine. Adenosine + H2O <=> Inosine + Ammonia (R01560, EC 3.5.4.4). Catalysed by purine-nucleoside/S-methyl-5'-thioadenosine phosphorylase / adenosine deaminase: pgeF (H1B31_10920).
5) Inosine <=> Hypoxanthine. Inosine + Orthophosphate <=> Hypoxanthine + alpha-D-Ribose 1-phosphate (R01863, EC 2.4.2.1). Catalysed by purine-nucleoside phosphorylase: deoD (H1B31_00265); purine-nucleoside/S-methyl-5'-thioadenosine phosphorylase / adenosine deaminase: pgeF.
6) Hypoxanthine <=> Xanthine. Reaction R01768 or R01769.
7) Xanthine <=> Urate. Reaction R02103 or R02107.

## CDP-Abe biosynthesis, Glc-1P => CDP-Abe (module M01030, partly present)
1) D-Glucose 1-phosphate <=> CDP-glucose. CTP + D-Glucose 1-phosphate <=> Diphosphate + CDP-glucose (R00956, EC 2.7.7.33). Catalysed by glucose-1-phosphate cytidylyltransferase: rfbF (H1B31_10620).
2) CDP-glucose <=> CDP-4-dehydro-6-deoxy-D-glucose. CDP-glucose <=> CDP-4-dehydro-6-deoxy-D-glucose + H2O (R02426, EC 4.2.1.45). Catalysed by CDP-glucose 4,6-dehydratase: rfbG (H1B31_04005).
3) CDP-4-dehydro-6-deoxy-D-glucose <=> CDP-4-dehydro-3,6-dideoxy-D-glucose. CDP-4-dehydro-3,6-dideoxy-D-glucose + NAD+ + H2O <=> CDP-4-dehydro-6-deoxy-D-glucose + NADH + H+ (R03391, EC 1.17.1.1). Catalysed by CDP-4-dehydro-6-deoxyglucose reductase, E1: rfbH (H1B31_04010). Alternatively: CDP-4-dehydro-3,6-dideoxy-D-glucose + NADP+ + H2O <=> CDP-4-dehydro-6-deoxy-D-glucose + NADPH + H+ (R03392, EC 1.17.1.1). Catalysed by CDP-4-dehydro-6-deoxyglucose reductase, E1: rfbH.
4) CDP-4-dehydro-3,6-dideoxy-D-glucose <=> CDP-abequose. Reaction R08711.

## Phenylalanine biosynthesis, chorismate => phenylpyruvate => phenylalanine (module M00024, partly present)
1) Chorismate <=> Prephenate (R01715, EC 5.4.99.5). Catalysed by chorismate mutase: aroH (H1B31_00040).
2) Prephenate <=> Phenylpyruvate. Prephenate <=> Phenylpyruvate + H2O + CO2 (R01373, EC 4.2.1.51). Catalysed by prephenate dehydratase: pheA (H1B31_01395).
3) Phenylpyruvate <=> L-Phenylalanine. L-Phenylalanine + 2-Oxoglutarate <=> Phenylpyruvate + L-Glutamate (R00694, EC 2.6.1.9). Catalysed by histidinol-phosphate aminotransferase: hisC.

## Biotin biosynthesis, pimeloyl-ACP/CoA => biotin (module M00123, partly present)
1) Pimeloyl-[acyl-carrier protein] <=> 8-Amino-7-oxononanoate. Reaction R10124.
2) New starting compound: Pimeloyl-CoA <=> 8-Amino-7-oxononanoate. Reaction R03210.
3) 8-Amino-7-oxononanoate <=> 7,8-Diaminononanoate. S-Adenosyl-L-methionine + 8-Amino-7-oxononanoate <=> S-Adenosyl-4-methylthio-2-oxobutanoate + 7,8-Diaminononanoate (R03231, EC 2.6.1.62). Catalysed by adenosylmethionine---8-amino-7-oxononanoate aminotransferase: bioA (H1B31_01465).
4) 7,8-Diaminononanoate <=> Dethiobiotin. ATP + 7,8-Diaminononanoate + CO2 <=> ADP + Orthophosphate + Dethiobiotin (R03182, EC 6.3.3.3). Catalysed by dethiobiotin synthetase: bioD (H1B31_01470).
5) Dethiobiotin <=> Biotin. Dethiobiotin + Sulfur donor + 2 S-Adenosyl-L-methionine + 2 e- + 2 H+ <=> Biotin + 2 L-Methionine + 2 5'-Deoxyadenosine (R01078, EC 2.8.1.6). Catalysed by biotin synthase: bioB (H1B31_11160).

## Isoleucine biosynthesis, pyruvate => 2-oxobutanoate (module M00535, partly present)
1) Pyruvate <=> (R)-2-Methylmalate. Reaction R07399.
2) (R)-2-Methylmalate <=> 2-Methylmaleate. (R)-2-Methylmalate <=> 2-Methylmaleate + H2O (R03896, EC 4.2.1.35). Catalysed by 3-isopropylmalate/(R)-2-methylmalate dehydratase large subunit: leuC; 3-isopropylmalate/(R)-2-methylmalate dehydratase small subunit: H1B31_04730.
3) 2-Methylmaleate <=> D-erythro-3-Methylmalate. 2-Methylmaleate + H2O <=> D-erythro-3-Methylmalate (R03898, EC 4.2.1.35). Catalysed by 3-isopropylmalate/(R)-2-methylmalate dehydratase large subunit: leuC; 3-isopropylmalate/(R)-2-methylmalate dehydratase small subunit: H1B31_04730.
4) D-erythro-3-Methylmalate <=> 2-Oxobutanoate. 2-Oxobutanoate + CO2 + NADH + H+ <=> D-erythro-3-Methylmalate + NAD+ (R00994, EC 1.1.1.85). Catalysed by 3-isopropylmalate dehydrogenase: leuB.

## Ornithine-ammonia cycle (module M00978, partly present)
1) Ammonia <=> L-Glutamine. Reaction R00253.
2) L-Glutamine <=> Carbamoyl phosphate. 2 ATP + L-Glutamine + HCO3- + H2O <=> 2 ADP + Orthophosphate + L-Glutamate + Carbamoyl phosphate (R00575, EC 6.3.5.5). Catalysed by carbamoyl-phosphate synthase large subunit: carB (H1B31_08625); carbamoyl-phosphate synthase small subunit: carA (H1B31_08620).
3) Carbamoyl phosphate <=> L-Citrulline. Carbamoyl phosphate + L-Ornithine <=> Orthophosphate + L-Citrulline (R01398, EC 2.1.3.3). Catalysed by ornithine carbamoyltransferase: argF (H1B31_09485).
4) L-Citrulline <=> N-(L-Arginino)succinate. Reaction R01954.
5) N-(L-Arginino)succinate <=> L-Arginine. N-(L-Arginino)succinate <=> Fumarate + L-Arginine (R01086, EC 4.3.2.1). Catalysed by argininosuccinate lyase: argH (H1B31_09475).
6) L-Arginine <=> CO2 + Ammonia. Reaction R13308.

## Polyamine biosynthesis, arginine => agmatine => putrescine => spermidine (module M00133, partly present)
1) L-Arginine <=> Agmatine. Reaction R00566.
2) Agmatine <=> Putrescine. Agmatine + H2O <=> Putrescine + Urea (R01157, EC 3.5.3.11). Catalysed by agmatinase: speB (H1B31_08865).
3) New starting compound: S-Adenosyl-L-methionine <=> S-Adenosylmethioninamine. Reaction R00178.
4) S-Adenosylmethioninamine + Putrescine <=> Spermidine. S-Adenosylmethioninamine + Putrescine <=> 5'-Methylthioadenosine + Spermidine (R01920, EC 2.5.1.16). Catalysed by spermidine synthase: speE (H1B31_08860).

## Pentose phosphate pathway, oxidative phase, glucose-6P => ribulose-5P (module M00006, partly present)
1) beta-D-Glucose 6-phosphate <=> D-Glucono-1,5-lactone 6-phosphate. Reaction R02736 or R10907.
2) D-Glucono-1,5-lactone 6-phosphate <=> 6-Phospho-D-gluconate. Reaction R02035.
3) 6-Phospho-D-gluconate <=> D-Ribulose 5-phosphate. 6-Phospho-D-gluconate + NADP+ <=> D-Ribulose 5-phosphate + CO2 + NADPH + H+ (R01528, EC 1.1.1.44). Catalysed by 6-phosphogluconate dehydrogenase: gndA (H1B31_03960). Alternatively: 6-Phospho-D-gluconate + NAD+ <=> D-Ribulose 5-phosphate + CO2 + NADH + H+ (R10221, EC 1.1.1.343). Catalysed by 6-phosphogluconate dehydrogenase: gndA.

## Propanoyl-CoA metabolism, propanoyl-CoA => succinyl-CoA (module M00741, partly present)
1) Propanoyl-CoA <=> (S)-Methylmalonyl-CoA. Reaction R01859.
2) (S)-Methylmalonyl-CoA <=> (R)-Methylmalonyl-CoA. (R)-Methylmalonyl-CoA <=> (S)-Methylmalonyl-CoA (R02765, EC 5.1.99.1). Catalysed by methylmalonyl-CoA/ethylmalonyl-CoA epimerase: mce (H1B31_04520).
3) (R)-Methylmalonyl-CoA <=> Succinyl-CoA (R00833, EC 5.4.99.2). Catalysed by methylmalonyl-CoA mutase: H1B31_03900; methylmalonyl-CoA mutase, N-terminal domain: H1B31_04505; methylmalonyl-CoA mutase, C-terminal domain: H1B31_04510.

## Guanine ribonucleotide degradation, GMP => Urate (module M00959, partly present)
1) GMP <=> Guanosine. GMP + H2O <=> Guanosine + Orthophosphate (R01227, EC 3.1.3.5). Catalysed by 5'/3'-nucleotidase: surE.
2) Guanosine <=> Guanine. Guanosine + Orthophosphate <=> Guanine + alpha-D-Ribose 1-phosphate (R02147, EC 2.4.2.1). Catalysed by purine-nucleoside phosphorylase: deoD; purine-nucleoside/S-methyl-5'-thioadenosine phosphorylase / adenosine deaminase: pgeF.
3) Guanine <=> Xanthine. Reaction R01676.
4) Xanthine <=> Urate. Reaction R02103 or R02107.

## GDP-DDmanHep biosynthesis, sedoheptulose-7P => GDP-DDmanHep (module M01028, partly present)
1) Sedoheptulose 7-phosphate <=> D-glycero-alpha-D-manno-Heptose 7-phosphate (R09769, EC 5.3.1.28). Catalysed by D-sedoheptulose 7-phosphate isomerase: H1B31_02990.
2) D-glycero-alpha-D-manno-Heptose 7-phosphate <=> D-glycero-alpha-D-manno-Heptose 1,7-bisphosphate. Reaction R09770.
3) D-glycero-alpha-D-manno-Heptose 1,7-bisphosphate <=> D-glycero-alpha-D-manno-Heptose 1-phosphate. D-glycero-alpha-D-manno-Heptose 1,7-bisphosphate + H2O <=> D-glycero-alpha-D-manno-Heptose 1-phosphate + Orthophosphate (R09771, EC 3.1.3.83). Catalysed by D-glycero-D-manno-heptose 1,7-bisphosphate phosphatase: gmhB.
4) D-glycero-alpha-D-manno-Heptose 1-phosphate <=> GDP-D-glycero-alpha-D-manno-heptose. Reaction R09772.

## Further reactions
Malonyl-CoA + Acyl-carrier protein <=> Malonyl-[acyl-carrier protein]. Malonyl-CoA + Acyl-carrier protein <=> CoA + Malonyl-[acyl-carrier protein] (R01626, EC 2.3.1.39). Catalysed by [acyl-carrier-protein] S-malonyltransferase: fabD (H1B31_09955).
Acetyl-CoA <=> Pyruvate. 2 Reduced ferredoxin + Acetyl-CoA + CO2 + 2 H+ <=> 2 Oxidized ferredoxin + Pyruvate + CoA (R01196, EC 1.2.7.1). Catalysed by pyruvate-ferredoxin/flavodoxin oxidoreductase: nifJ (H1B31_09695).
Acetyl-CoA <=> Pyruvate. Pyruvate + CoA + Oxidized flavodoxin <=> Acetyl-CoA + CO2 + Reduced flavodoxin (R10866, EC 1.2.8.1). Catalysed by pyruvate-ferredoxin/flavodoxin oxidoreductase: nifJ.
(2S)-Ethylmalonyl-CoA <=> (2R)-Ethylmalonyl-CoA (R09979, EC 5.1.99.1). Catalysed by methylmalonyl-CoA/ethylmalonyl-CoA epimerase: mce.
2-Oxoglutarate <=> L-Glutamate. L-Glutamate + NADP+ + H2O <=> 2-Oxoglutarate + Ammonia + NADPH + H+ (R00248, EC 1.4.1.4). Catalysed by glutamate dehydrogenase (NADP+): gdhA (H1B31_08500).
D-Erythrose 4-phosphate + Glycerone phosphate <=> Sedoheptulose 1,7-bisphosphate. Sedoheptulose 1,7-bisphosphate <=> Glycerone phosphate + D-Erythrose 4-phosphate (R01829, EC 4.1.2.13). Catalysed by fructose-bisphosphate aldolase, class II: fba.
D-Ribose 5-phosphate <=> D-Ribulose 5-phosphate (R01056, EC 5.3.1.6). Catalysed by ribose 5-phosphate isomerase B: rpiB (H1B31_00095), rpiB (H1B31_10835).
7,8-Dihydroneopterin <=> 6-(Hydroxymethyl)-7,8-dihydropterin. 7,8-Dihydroneopterin <=> Glycolaldehyde + 6-(Hydroxymethyl)-7,8-dihydropterin (R03504, EC 4.1.2.25). Catalysed by 7,8-dihydroneopterin aldolase/epimerase/oxygenase: folB (H1B31_06375).
6-(Hydroxymethyl)-7,8-dihydropterin <=> 6-Hydroxymethyl-7,8-dihydropterin diphosphate. ATP + 6-(Hydroxymethyl)-7,8-dihydropterin <=> AMP + 6-Hydroxymethyl-7,8-dihydropterin diphosphate (R03503, EC 2.7.6.3). Catalysed by 2-amino-4-hydroxy-6-hydroxymethyldihydropteridine diphosphokinase: folK (H1B31_06380).
6-(Hydroxymethyl)-7,8-dihydropterin <=> Dihydropteroate. 6-(Hydroxymethyl)-7,8-dihydropterin + 4-Aminobenzoate <=> Dihydropteroate + H2O (R03066, EC 2.5.1.15). Catalysed by dihydropteroate synthase: folP (H1B31_06370).
6-Hydroxymethyl-7,8-dihydropterin diphosphate <=> Dihydropteroate. 6-Hydroxymethyl-7,8-dihydropterin diphosphate + 4-Aminobenzoate <=> Diphosphate + Dihydropteroate (R03067, EC 2.5.1.15). Catalysed by dihydropteroate synthase: folP.
5'-Methylthioadenosine <=> S-Methyl-5-thio-D-ribose 1-phosphate. 5'-Methylthioadenosine + Orthophosphate <=> Adenine + S-Methyl-5-thio-D-ribose 1-phosphate (R01402, EC 2.4.2.28). Catalysed by purine-nucleoside/S-methyl-5'-thioadenosine phosphorylase / adenosine deaminase: pgeF.
S-Methyl-5-thio-D-ribose 1-phosphate <=> S-Methyl-5-thio-D-ribulose 1-phosphate (R04420, EC 5.3.1.23). Catalysed by methylthioribose-1-phosphate isomerase: mtnA (H1B31_00540).
5-Phosphoribosylamine <=> 5'-Phosphoribosylglycinamide. ATP + 5-Phosphoribosylamine + Glycine <=> ADP + Orthophosphate + 5'-Phosphoribosylglycinamide (R04144, EC 6.3.4.13). Catalysed by phosphoribosylamine---glycine ligase: purD (H1B31_09105).
5-Carboxyamino-1-(5-phospho-D-ribosyl)imidazole <=> 1-(5-Phospho-D-ribosyl)-5-amino-4-imidazolecarboxylate (R07405, EC 5.4.99.18). Catalysed by 5-(carboxyamino)imidazole ribonucleotide mutase: purE (H1B31_09075).
Precorrin 2 <=> Precorrin 3A. S-Adenosyl-L-methionine + Precorrin 2 <=> S-Adenosyl-L-homocysteine + Precorrin 3A + H+ (R03948, EC 2.1.1.130). Catalysed by precorrin-2/cobalt-factor-2 C20-methyltransferase: cobI.
Precorrin 3B <=> Precorrin 4. S-Adenosyl-L-methionine + Precorrin 3B <=> S-Adenosyl-L-homocysteine + Precorrin 4 (R05180, EC 2.1.1.131). Catalysed by precorrin-3B C17-methyltransferase / cobalt-factor III methyltransferase: cobJ.
Precorrin 4 <=> Precorrin 5. S-Adenosyl-L-methionine + Precorrin 4 <=> S-Adenosyl-L-homocysteine + Precorrin 5 (R05181, EC 2.1.1.133). Catalysed by precorrin-4/cobalt-precorrin-4 C11-methyltransferase: cobM.
Precorrin 6X <=> Precorrin 6Y. Precorrin 6Y + NADP+ <=> Precorrin 6X + NADPH + H+ (R05150, EC 1.3.1.54). Catalysed by precorrin-6A/cobalt-precorrin-6A reductase: cobK.
Hydrogenobyrinate a,c diamide <=> Cob(II)yrinate a,c diamide. Hydrogenobyrinate a,c diamide + Cobalt ion + ATP + H2O <=> Cob(II)yrinate a,c diamide + Orthophosphate + ADP + H+ (R05227, EC 6.6.1.2). Catalysed by cobaltochelatase CobN: cobN (H1B31_06420).
2,5-Diamino-6-(5-phospho-D-ribosylamino)pyrimidin-4(3H)-one <=> 5-Amino-6-(5'-phosphoribosylamino)uracil. 2,5-Diamino-6-(5-phospho-D-ribosylamino)pyrimidin-4(3H)-one + H2O <=> 5-Amino-6-(5'-phosphoribosylamino)uracil + Ammonia (R03459, EC 3.5.4.26). Catalysed by diaminohydroxyphosphoribosylaminopyrimidine deaminase / 5-amino-6-(5-phosphoribosylamino)uracil reductase: ribD (H1B31_05230).
5-Amino-6-(5'-phosphoribosylamino)uracil <=> 5-Amino-6-(5'-phospho-D-ribitylamino)uracil. 5-Amino-6-(5'-phospho-D-ribitylamino)uracil + NADP+ <=> 5-Amino-6-(5'-phosphoribosylamino)uracil + NADPH + H+ (R03458, EC 1.1.1.193). Catalysed by diaminohydroxyphosphoribosylaminopyrimidine deaminase / 5-amino-6-(5-phosphoribosylamino)uracil reductase: ribD.
LL-2,6-Diaminoheptanedioate <=> meso-2,6-Diaminoheptanedioate (R02735, EC 5.1.1.7). Catalysed by diaminopimelate epimerase: H1B31_05150.
L-Homoserine <=> O-Succinyl-L-homoserine. Succinyl-CoA + L-Homoserine <=> CoA + O-Succinyl-L-homoserine (R01777, EC 2.3.1.46). Catalysed by homoserine O-succinyltransferase/O-acetyltransferase: metA (H1B31_04620).
L-Cystathionine <=> L-Homocysteine. L-Cystathionine + H2O <=> L-Homocysteine + Ammonia + Pyruvate (R01286, EC 4.4.1.13). Catalysed by cysteine-S-conjugate beta-lyase: H1B31_01145.
Adenosyl cobyrinate hexaamide <=> Adenosyl cobinamide. ATP + Adenosyl cobyrinate hexaamide + (R)-1-Aminopropan-2-ol <=> ADP + Orthophosphate + Adenosyl cobinamide (R07302, EC 6.3.1.10). Catalysed by adenosylcobinamide-phosphate synthase: cobD (H1B31_09565).
Adenosyl cobinamide <=> Adenosyl cobinamide phosphate. Adenosyl cobinamide + ATP <=> Adenosyl cobinamide phosphate + ADP (R05221, EC 2.7.1.156). Catalysed by adenosylcobinamide kinase / adenosylcobinamide-phosphate guanylyltransferase: cobU (H1B31_09575).
Adenosyl cobinamide <=> Adenosyl cobinamide phosphate. Adenosyl cobinamide + GTP <=> Adenosyl cobinamide phosphate + GDP (R06558, EC 2.7.1.156). Catalysed by adenosylcobinamide kinase / adenosylcobinamide-phosphate guanylyltransferase: cobU.
Adenosyl cobyrinate hexaamide <=> Adenosyl cobinamide phosphate. Adenosyl cobyrinate hexaamide + D-1-Aminopropan-2-ol O-phosphate + ATP <=> Adenosyl cobinamide phosphate + ADP + Orthophosphate (R06529, EC 6.3.1.10). Catalysed by adenosylcobinamide-phosphate synthase: cobD.
Adenosyl cobinamide phosphate <=> Adenosine-GDP-cobinamide. Adenosyl cobinamide phosphate + GTP <=> Adenosine-GDP-cobinamide + Diphosphate (R05222, EC 2.7.7.62). Catalysed by adenosylcobinamide kinase / adenosylcobinamide-phosphate guanylyltransferase: cobU.
Adenosine-GDP-cobinamide + alpha-Ribazole <=> Cobamide coenzyme. Cobamide coenzyme + GMP <=> Adenosine-GDP-cobinamide + alpha-Ribazole (R05223, EC 2.7.8.26). Catalysed by adenosylcobinamide-GDP ribazoletransferase: cobS (H1B31_09560).
Deamino-NAD+ <=> NAD+. ATP + Deamino-NAD+ + L-Glutamine + H2O <=> AMP + Diphosphate + NAD+ + L-Glutamate (R00257, EC 6.3.5.1). Catalysed by NAD+ synthase (glutamine-hydrolysing): nadE (H1B31_00195).
2-C-Methyl-D-erythritol 2,4-cyclodiphosphate <=> 1-Hydroxy-2-methyl-2-butenyl 4-diphosphate. 2-C-Methyl-D-erythritol 2,4-cyclodiphosphate + 2 Reduced ferredoxin <=> 1-Hydroxy-2-methyl-2-butenyl 4-diphosphate + H2O + 2 Oxidized ferredoxin (R08689, EC 1.17.7.1). Catalysed by (E)-4-hydroxy-3-methylbut-2-enyl-diphosphate synthase: ispG (H1B31_06745).
2-C-Methyl-D-erythritol 2,4-cyclodiphosphate <=> 1-Hydroxy-2-methyl-2-butenyl 4-diphosphate. 1-Hydroxy-2-methyl-2-butenyl 4-diphosphate + H2O + Oxidized flavodoxin <=> 2-C-Methyl-D-erythritol 2,4-cyclodiphosphate + Reduced flavodoxin (R10859, EC 1.17.7.3). Catalysed by (E)-4-hydroxy-3-methylbut-2-enyl-diphosphate synthase: ispG.
1-Hydroxy-2-methyl-2-butenyl 4-diphosphate <=> Isopentenyl diphosphate. 1-Hydroxy-2-methyl-2-butenyl 4-diphosphate + 2 Reduced ferredoxin + 2 H+ <=> Isopentenyl diphosphate + 2 Oxidized ferredoxin + H2O (R05884, EC 1.17.7.4). Catalysed by 4-hydroxy-3-methylbut-2-en-1-yl diphosphate reductase: ispH (H1B31_09540).
7,8-Dihydroneopterin 3'-triphosphate <=> 6-Carboxy-5,6,7,8-tetrahydropterin. 7,8-Dihydroneopterin 3'-triphosphate + H2O <=> 6-Carboxy-5,6,7,8-tetrahydropterin + Acetaldehyde + Triphosphate (R09959, EC 4.1.2.50). Catalysed by 6-pyruvoyltetrahydropterin/6-carboxytetrahydropterin synthase: queD (H1B31_10490).
7-Carboxy-7-carbaguanine <=> 7-Cyano-7-carbaguanine. 2 ATP + Ammonia + 7-Carboxy-7-carbaguanine <=> 2 AMP + 2 Diphosphate + 7-Cyano-7-carbaguanine (R09978, EC 6.3.4.20). Catalysed by 7-cyano-7-deazaguanine synthase: queC (H1B31_10410).
7-Cyano-7-carbaguanine <=> 7-Aminomethyl-7-carbaguanine. 7-Aminomethyl-7-carbaguanine + 2 NADP+ <=> 7-Cyano-7-carbaguanine + 2 NADPH + 2 H+ (R07605, EC 1.7.1.13). Catalysed by 7-cyano-7-deazaguanine reductase: queF (H1B31_07210).
10-Formyltetrahydrofolate <=> 5,10-Methenyltetrahydrofolate. 5,10-Methenyltetrahydrofolate + H2O <=> 10-Formyltetrahydrofolate + H+ (R01655, EC 3.5.4.9). Catalysed by methylenetetrahydrofolate dehydrogenase (NADP+) / methenyltetrahydrofolate cyclohydrolase: folD (H1B31_04465).
5,10-Methenyltetrahydrofolate <=> 5,10-Methylenetetrahydrofolate. 5,10-Methylenetetrahydrofolate + NADP+ <=> 5,10-Methenyltetrahydrofolate + NADPH (R01220, EC 1.5.1.5). Catalysed by methylenetetrahydrofolate dehydrogenase (NADP+) / methenyltetrahydrofolate cyclohydrolase: folD.
2-Oxo-3-hydroxy-4-phosphobutanoate <=> O-Phospho-4-hydroxy-L-threonine. O-Phospho-4-hydroxy-L-threonine + 2-Oxoglutarate <=> 2-Oxo-3-hydroxy-4-phosphobutanoate + L-Glutamate (R05085, EC 2.6.1.52). Catalysed by phosphoserine aminotransferase: serC (H1B31_03475).
